One subsystem of Path2Models BMID000000141286, a genome-scale metabolic model of Methanococcus maripaludis (strain S2 / LL): 11 reactions and 23 genes.
The model assigns no subsystems; reactions are grouped by the KEGG pathway of their KEGG reaction, so a group may be only a fragment of its pathway. Arrows are two-way because the pipeline did not curate directions.

1. 1-(5-phospho-D-ribosyl)-ATP:diphosphate phospho-alpha-D-ribosyl-transferase, EC 2.4.2.17
   ATP + 5-phosphoribosyl diphosphate <-> diphosphate(3-) + 1-(5-phospho-D-ribosyl)-ATP  (intracellular)
   Genes: hisG [MMP0947] or MetaCyc_GJ77_977_MONOMER

2. Phosphoribosyl-ATP pyrophosphohydrolase, EC 3.6.1.31
   H(+) + diphosphate(3-) + 1-(5-phosphoribosyl)-5'-AMP <-> 1-(5-phospho-D-ribosyl)-ATP + H2O  (intracellular)
   Genes: hisE [MMP0051] or MetaCyc_GJ77_62_MONOMER

3. 5-Amino-2-oxopentanoate:2-oxoglutarate aminotransferase, EC 2.6.1.9
   3-(imidazol-4-yl)-2-oxopropyl phosphate(2-) + L-glutamate <-> L-histidinol phosphate(1-) + 2-oxoglutarate  (intracellular)
   Genes: hisC [MMP1216] or MetaCyc_GJ77_1247_MONOMER

4. L-Histidinol-phosphate phosphohydrolase, EC 3.1.3.15
   L-histidinol(1+) + phosphate <-> L-histidinol phosphate(1-) + H2O  (intracellular)
   Genes: MetaCyc_GJ77_576_MONOMER

5. D-erythro-1-(Imidazol-4-yl)glycerol 3-phosphate hydro-lyase, EC 4.2.1.19
   3-(imidazol-4-yl)-2-oxopropyl phosphate(2-) + H2O <-> D-erythro-1-(imidazol-4-yl)glycerol 3-phosphate(2-)  (intracellular)
   Genes: hisB [MMP0548] or MetaCyc_GJ77_576_MONOMER

6. R04558, EC 2.4.2.-, 4.1.3.-
   H(+) + D-erythro-1-(imidazol-4-yl)glycerol 3-phosphate(2-) + 5-amino-1-(5-phospho-D-ribosyl)imidazole-4-carboxamide(2-) + L-glutamate <-> 5-[(5-phospho-1-deoxy-D-ribulos-1-ylimino)methylamino]-1-(5-phospho-D-ribosyl)imidazole-4-carboxamide + L-glutamine zwitterion  (intracellular)
   Genes: MMP_RS05600 [MMP1083] or hisF [MMP1722] or hisH [MMP0256] or hisH [MMP1082] or MetaCyc_GJ77_278_MONOMER or MetaCyc_GJ77_1113_MONOMER or MetaCyc_GJ77_1114_MONOMER or MetaCyc_GJ77_1772_MONOMER

7. N-(5'-Phospho-D-ribosylformimino)-5-amino-1- (5''-phospho-D-ribosyl)-4-imidazolecarboxamide ketol-isomerase, EC 5.3.1.16
   1-(5-phospho-D-ribosyl)-5-[(5-phospho-D-ribosylamino)methylideneamino]imidazole-4-carboxamide(4-) <-> 5-[(5-phospho-1-deoxy-D-ribulos-1-ylimino)methylamino]-1-(5-phospho-D-ribosyl)imidazole-4-carboxamide  (intracellular)
   Genes: hisA [MMP0417] or MMP_RS08710 [MMP1690] or MetaCyc_GJ77_444_MONOMER

8. 1-(5-phospho-D-ribosyl)-AMP 1,6-hydrolase, EC 3.5.4.19
   1-(5-phospho-D-ribosyl)-5-[(5-phospho-D-ribosylamino)methylideneamino]imidazole-4-carboxamide(4-) <-> 1-(5-phosphoribosyl)-5'-AMP + H2O  (intracellular)
   Genes: hisI [MMP0280] or MetaCyc_GJ77_302_MONOMER

9. S-adenosyl-L-methionine:L-histidine N-methyltransferase, EC 2.1.1.-
   H(+) + S-adenosyl-L-homocysteine + N(pros)-methyl-L-histidine <-> L-histidine zwitterion + S-adenosyl-L-methionine  (intracellular)
   Genes: MMP_RS08840 [MMP1717]

10. L-histidinal:NAD+ oxidoreductase, EC 1.1.1.23
   H2O + L-histidinal + NAD(+) <-> 2 H(+) + NADH(2-) + L-histidine zwitterion  (intracellular)
   Genes: hisD [MMP0968] or MetaCyc_GJ77_998_MONOMER

11. L-Histidinol:NAD+ oxidoreductase, EC 1.1.1.23
   H(+) + NADH(2-) + L-histidinal <-> L-histidinol(1+) + NAD(+)  (intracellular)
   Genes: hisD [MMP0968] or MetaCyc_GJ77_998_MONOMER

Genes: hisG, MetaCyc_GJ77_977_MONOMER, hisD, MetaCyc_GJ77_998_MONOMER, hisC, MetaCyc_GJ77_1247_MONOMER, hisB, MetaCyc_GJ77_576_MONOMER, hisA, MMP_RS08710, MetaCyc_GJ77_444_MONOMER, hisI, MetaCyc_GJ77_302_MONOMER, hisE, MetaCyc_GJ77_62_MONOMER, MMP_RS05600, hisF, hisH, MetaCyc_GJ77_278_MONOMER, MetaCyc_GJ77_1113_MONOMER, MetaCyc_GJ77_1114_MONOMER, MetaCyc_GJ77_1772_MONOMER, MMP_RS08840

Subsystem: Histidine metabolism